D-sorbitol degradation I in an organism or community that the file does not name
Subsystem of azospira_genomic (mishakula-group/community_sampling), a genome-scale metabolic model of an organism or community that the file does not name. It holds 3 reactions.
The model file names no subsystems; reactions are grouped by the subsystem or pathway that their identifiers have in BiGG, VMH, KEGG or MetaCyc, so a group may be only a fragment of its pathway.

reaction | equation | compartment | EC | gene rule | PMID
oryzae_rxn00547_oryzae_c0_oryzae_c: ATP:D-fructose 6-phosphotransferase | ATP0 [oryzae_c] + D-Fructose0 [oryzae_c] + 0.01 oryzae_rxn00547_oryzae_c0_oryzae_c upper bound [fraction_reaction] → H+0 [oryzae_c] + ADP0 [oryzae_c] + D-fructose-6-phosphate0 [oryzae_c] | several | 2.7.1.4 | - | -
oryzae_rxn15081_oryzae_c0_oryzae_c: ATP:D-fructose 6-phosphotransferase | ATP0 [oryzae_c] + D-Fructose0 [oryzae_c] + 0.01 oryzae_rxn15081_oryzae_c0_oryzae_c upper bound [fraction_reaction] → H+0 [oryzae_c] + ADP0 [oryzae_c] + beta-D-Fructose 6-phosphate0 [oryzae_c] | several | 2.7.1.4 | - | -
oryzae_rxn15435_oryzae_c0_oryzae_c: ATP:D-fructose 6-phosphotransferase | ATP0 [oryzae_c] + beta-D-Fructose0 [oryzae_c] + 0.01 oryzae_rxn15435_oryzae_c0_oryzae_c upper bound [fraction_reaction] → H+0 [oryzae_c] + ADP0 [oryzae_c] + beta-D-Fructose 6-phosphate0 [oryzae_c] | several | 2.7.1.4 | - | -